Alanine and aspartate metabolism in Escherichia coli O91
Subsystem of AGORA2 Escherichia coli O91, a genome-scale metabolic model of Escherichia coli O91, version 2.01. It holds 10 reactions and 13 genes.

1. Alanine Racemase (ALAR), EC 5.1.1.1
   L-alanine <=> D-alanine  (cytosol)
   Genes: 1055539.4.2101.peg or 1055539.4.3143.peg

2. D-alanine--D-alanine ligase (EC 6.3.2.4) (ALAALA)
   2 D-alanine + ATP => ADP + D-Alanyl-D-alanine + H+ + phosphate  (cytosol)

3. D-Amino acid dehydrogenase (DAAD), EC 1.4.99.1
   D-alanine + FAD + H2O => FADH2 + Ammonium + Pyruvate  (cytosol)
   Genes: I120_RS0115415

4. Argininosuccinate Lyase (ARGSL), EC 4.3.2.1
   N(omega)-(L-Arginino)succinate <=> L-arginine + Fumarate  (cytosol)
   Genes: 1055539.4.3179_25.peg or 1055539.4.4742_26.peg

5. Argininosuccinate Synthase (ARGSS), EC 6.3.4.5
   L-aspartate + ATP + L-citrulline => AMP + N(omega)-(L-Arginino)succinate + H+ + Diphosphate  (cytosol)
   Genes: 1055539.4.3282_23.peg

6. Asparagine Synthase (Glutamine-Hydrolysing) (ASNS1), EC 6.3.5.4
   L-aspartate + ATP + L-glutamine + H2O => AMP + L-asparagine + L-glutamate + H+ + Diphosphate  (cytosol)
   Genes: 1055539.4.2548_11.peg

7. L-Asparagine Amidohydrolase / Cyanoamino Acid Metabolism / Nitrogen Metabolism Ec:3.5.1.1 Ec:3.5.1.38 (r0127)
   L-asparagine + H2O => L-aspartate + Ammonium  (cytosol)
   Genes: 1055539.4.853_15.peg or 1055539.4.899_16.peg

8. asparagine synthetase (ASNS2), EC 6.3.1.1
   L-aspartate + ATP + Ammonium => AMP + L-asparagine + H+ + Diphosphate  (cytosol)
   Genes: 1055539.4.2432.peg

9. L-aspartase (ASPT), EC 4.3.1.1
   L-aspartate => Fumarate + Ammonium  (cytosol)
   Genes: I120_RS0114510

10. Aspartate Transaminase (ASPTA), EC 2.6.1.1
   2-Oxoglutarate + L-aspartate <=> L-glutamate + Oxaloacetate  (cytosol)
   Genes: 1055539.4.1473.peg or 1055539.4.2803.peg

Genes: 1055539.4.2101.peg, 1055539.4.3143.peg, 1055539.4.3179_25.peg, 1055539.4.4742_26.peg, 1055539.4.3282_23.peg, 1055539.4.2548_11.peg, 1055539.4.2432.peg, I120_RS0114510, 1055539.4.1473.peg, 1055539.4.2803.peg, I120_RS0115415, 1055539.4.853_15.peg, 1055539.4.899_16.peg